Alanine and Aspartate Metabolism in an organism or community that the file does not name
Subsystem of Automatically generated model for Zebrafish-Brain-dko - Zebrafish-Brain-dko (SimonLammmm/ad-pd-retinoid), a genome-scale metabolic model of an organism or community that the file does not name. It holds 4 reactions.
The model file names no subsystems; reactions are grouped by the subsystem or pathway that their identifiers have in BiGG, VMH, KEGG or MetaCyc, so a group may be only a fragment of its pathway.

reaction | equation | compartment | EC | gene rule | PMID
L-Alanine:2-oxoglutarate aminotransferase [cytosol] | 2-Oxoglutarate + L-Alanine <=> Pyruvate + L-Glutamate | cytoplasm | 2.6.1.2 | - | -
L-Aspartate:2-oxoglutarate aminotransferase [mitochondria] | 2-Oxoglutarate + L-Aspartate <=> L-Glutamate + Oxaloacetate | mitochondrial matrix | 2.6.1.1 | - | -
L-aspartate:ammonia ligase (AMP-forming) [cytosol] | ATP + Ammonia + L-Aspartate => Diphosphate + AMP + L-Asparagine | cytoplasm | 6.3.5.4 | - | -
L-aspartate:L-glutamine amido-ligase (AMP-forming) [cytosol] | H2O + ATP + L-Aspartate + L-Glutamine => Diphosphate + AMP + L-Glutamate + L-Asparagine | cytoplasm | 6.3.5.4 | - | -